UDP-N-acetylmuramoyl-pentapeptide biosynthesis I (meso-diaminopimelate containing) in Oribacterium sinus F0268
Subsystem of Generated by homology with MetaCyc database (JunGeng/Microbiota-D3), a genome-scale metabolic model of Oribacterium sinus F0268. It holds 4 reactions and 4 genes.

1. UDP-N-acetylglucosamine 1-carboxyvinyltransferase;UDP-N-acetylglucosamine enolpyruvyl transferase, EC 2.5.1.7
   phosphoenolpyruvate + UDP-N-acetyl-alpha-D-glucosamine → phosphate + UDP-N-acetyl-alpha-D-glucosamine-enolpyruvate  (system)
   Genes: WP_007157416.1

2. UDP-N-acetylenolpyruvylglucosamine reductase;UDP-N-acetylenolpyruvoylglucosamine reductase, EC 1.3.1.98
   NADPH + H+ + UDP-N-acetyl-alpha-D-glucosamine-enolpyruvate → NADP+ + UDP-N-acetyl-alpha-D-muramate  (system)
   Genes: WP_007156653.1

3. UDP-N-acetylmuramatemdashL-alanine ligase;UDP-N-acetylmuramate--L-alanine ligase;UDP-N-acetylmuramoyl--L-alanine ligase, EC 6.3.2.8
   ATP + L-alanine + UDP-N-acetyl-alpha-D-muramate → ADP + UDP-N-acetyl-alpha-D-muramoyl-L-alanine + H+ + phosphate  (system)
   Genes: murC [WP_007157456.1]

4. UDP-N-acetylmuramoylalanine--D-glutamate ligase;UDP-N-acetylmuramoyl-L-alaninemdashD-glutamate ligase, EC 6.3.2.9
   ATP + UDP-N-acetyl-alpha-D-muramoyl-L-alanine + D-glutamate → ADP + H+ + phosphate + UDP-N-acetyl-alpha-D-muramoyl-L-alanyl-D-glutamate  (system)
   Genes: WP_007157918.1